One subsystem of ecKmarx_batch (ecModels, model), a genome-scale metabolic model of an organism that the file does not name: 7 reactions and 6 genes.

1. Pyridoxine:NADP+ 4-oxidoreductase, EC 1.1.1.65
   NADP(+) + pyridoxine => H+ + NADPH + pyridoxal  (cytoplasm)
   Genes: KLMA_30365

2. ATP:pyridoxal 5'-phosphotransferase, EC 2.7.1.35
   ATP + pyridoxal => ADP + H+ + pyridoxal 5-phosphate  (cytoplasm)
   Genes: BUD16 [KLMA_10714] or BUD17 [KLMA_30504]

3. Pyridoxine:oxygen oxidoreductase (deaminating), EC 1.1.3.12, 1.4.3.5
   oxygen + pyridoxine => hydrogen peroxide + pyridoxal  (cytoplasm)
   Genes: KLMA_70278 or PDX3 [KLMA_50241]

4. ATP:pyridoxine 5'-phosphotransferase, EC 2.7.1.35
   ATP + pyridoxine => ADP + H+ + pyridoxine 5-phosphate  (cytoplasm)
   Genes: BUD16 [KLMA_10714] or BUD17 [KLMA_30504]

5. Pyridoxine 5-phosphate:oxygen oxidoreductase, EC 1.4.3.5
   oxygen + pyridoxine 5-phosphate => hydrogen peroxide + pyridoxal 5-phosphate  (cytoplasm)
   Genes: PDX3 [KLMA_50241]

6. ATP:pyridoxal 5'-phosphotransferase, EC 2.7.1.35
   ATP + pyridoxamine => ADP + H+ + pyridoxamine 5-phosphate  (cytoplasm)
   Genes: BUD16 [KLMA_10714] or BUD17 [KLMA_30504]

7. D-glyceraldehyde 3-phosphate[c]+D-ribulose 5-phosphate[c]+L-glutamine[c]=>3 H2O[c]+L-glutamate[c]+phosphate[c]+pyridoxal 5-phosphate[c]
   D-glyceraldehyde 3-phosphate + D-ribulose 5-phosphate + L-glutamine => H+ + 3 H2O + L-glutamate + phosphate + pyridoxal 5-phosphate  (cytoplasm)
   Genes: SNO3 [KLMA_30726]

Genes: BUD16, BUD17, PDX3, KLMA_30365, KLMA_70278, SNO3

Subsystem: Vitamin B6 metabolism